Metabolic pathways - Sphingobacterium daejeonense (part 6 of 7)
KEGG pathway sdj01100
Organism: Sphingobacterium daejeonense (Prokaryotes > Bacteria > Bacteroidota > Sphingobacterium)
Genes are placed on KEGG's reference pathway by orthology. The organism may not use every step.

Further reactions:
Dihydrofolate <=> Folate. Dihydrofolate + NAD+ <=> Folate + NADH + H+ (R02235, EC 1.5.1.3). Catalysed by dihydrofolate reductase: dfrA.
Folate <=> Tetrahydrofolate. Tetrahydrofolate + 2 NAD+ <=> Folate + 2 NADH + 2 H+ (R00937, EC 1.5.1.3). Catalysed by dihydrofolate reductase: dfrA.
Tetrahydrofolate <=> 10-Formyltetrahydrofolate. 10-Formyltetrahydrofolate + H2O <=> Formate + Tetrahydrofolate (R00944, EC 3.5.1.10). Catalysed by formyltetrahydrofolate deformylase: purU (NCTC13534_00973).
Folinic acid <=> 5,10-Methenyltetrahydrofolate. ATP + Folinic acid + H+ <=> ADP + Orthophosphate + 5,10-Methenyltetrahydrofolate (R02301, EC 6.3.3.2). Catalysed by 5-formyltetrahydrofolate cyclo-ligase: yqgN (NCTC13534_04991).
Tetrahydrofolate <=> 10-Formyltetrahydrofolate. L-Methionyl-tRNA + 10-Formyltetrahydrofolate <=> Tetrahydrofolate + N-Formylmethionyl-tRNA (R03940, EC 2.1.2.9). Catalysed by methionyl-tRNA formyltransferase: fmt (NCTC13534_03246).
Tetrahydrofolate <=> 5,10-Methenyltetrahydrofolate. 5'-Phosphoribosylglycinamide + 5,10-Methenyltetrahydrofolate + H2O <=> 5'-Phosphoribosyl-N-formylglycinamide + Tetrahydrofolate (R04326, EC 2.1.2.2). Catalysed by phosphoribosylglycinamide formyltransferase 1: purN.
Folate <=> Tetrahydrofolate. Tetrahydrofolate + 2 NADP+ <=> Folate + 2 NADPH + 2 H+ (R00940, EC 1.5.1.3). Catalysed by dihydrofolate reductase: dfrA.
Dihydrofolate <=> Folate. Dihydrofolate + NADP+ <=> Folate + NADPH + H+ (R02236, EC 1.5.1.3). Catalysed by dihydrofolate reductase: dfrA.
L-Methionine <=> Methanethiol. O-Acetyl-L-homoserine + Methanethiol <=> L-Methionine + Acetate (R00651, EC 2.5.1.49). Catalysed by O-acetylhomoserine (thiol)-lyase: mdeA_1 (NCTC13534_02029).
Thiosulfate <=> Sulfite. Thiosulfate + Cyanide ion <=> Sulfite + Thiocyanate (R01931, EC 2.8.1.1). Catalysed by thiosulfate/3-mercaptopyruvate sulfurtransferase: sseA.
AMP <=> Adenine. AMP + H2O <=> Adenine + D-Ribose 5-phosphate (R00182, EC 3.2.2.4). Catalysed by AMP nucleosidase: amn_1 (NCTC13534_03677).
Adenosine <=> Adenine. Adenosine + Orthophosphate <=> Adenine + alpha-D-Ribose 1-phosphate (R01561, EC 2.4.2.1). Catalysed by purine-nucleoside phosphorylase: punA.
AMP <=> Adenine. AMP + Diphosphate <=> Adenine + 5-Phospho-alpha-D-ribose 1-diphosphate (R00190, EC 2.4.2.7). Catalysed by adenine phosphoribosyltransferase: apt (NCTC13534_02485).
dATP <=> dADP. dATP + Pyruvate <=> dADP + Phosphoenolpyruvate (R01138, EC 2.7.1.40). Catalysed by pyruvate kinase: pyk.
dADP <=> dAMP. ATP + dAMP <=> ADP + dADP (R01547, EC 2.7.4.3). Catalysed by adenylate kinase: adk_1, adk_2.
dAMP <=> Deoxyadenosine. dAMP + H2O <=> Deoxyadenosine + Orthophosphate (R02088, EC 3.1.3.5). Catalysed by 5'-nucleotidase: yfkN_2; 5'/3'-nucleotidase: surE.
Deoxyadenosine <=> Adenine. Deoxyadenosine + Orthophosphate <=> Adenine + 2-Deoxy-D-ribose 1-phosphate (R02557, EC 2.4.2.1). Catalysed by purine-nucleoside phosphorylase: punA.
dAMP <=> Deoxyadenosine. ATP + Deoxyadenosine <=> ADP + dAMP (R02089, EC 2.7.1.76). Catalysed by deoxyadenosine/deoxycytidine kinase: dck (NCTC13534_02906).
L-Methionine <=> L-Methionine S-oxide. L-Methionine + Thioredoxin disulfide + H2O <=> L-Methionine S-oxide + Thioredoxin (R02025, EC 1.8.4.14). Catalysed by L-methionine (R)-S-oxide reductase: msrC (NCTC13534_00485).
1-(5'-Phosphoribosyl)-5-amino-4-imidazolecarboxamide <=> 5-Amino-4-imidazolecarboxyamide. 1-(5'-Phosphoribosyl)-5-amino-4-imidazolecarboxamide + Diphosphate <=> 5-Amino-4-imidazolecarboxyamide + 5-Phospho-alpha-D-ribose 1-diphosphate (R04378, EC 2.4.2.7). Catalysed by adenine phosphoribosyltransferase: apt.
Hypoxanthine <=> Deoxyinosine. Deoxyinosine + Orthophosphate <=> Hypoxanthine + 2-Deoxy-D-ribose 1-phosphate (R02748, EC 2.4.2.1). Catalysed by purine-nucleoside phosphorylase: punA.
IMP <=> Hypoxanthine. IMP + Diphosphate <=> Hypoxanthine + 5-Phospho-alpha-D-ribose 1-diphosphate (R01132, EC 2.4.2.8). Catalysed by hypoxanthine phosphoribosyltransferase: hpt.
Dimethylallyl diphosphate <=> tRNA containing 6-isopentenyladenosine. Dimethylallyl diphosphate + tRNA adenine <=> Diphosphate + tRNA containing 6-isopentenyladenosine (R01122, EC 2.5.1.75). Catalysed by tRNA dimethylallyltransferase: miaA_1 (NCTC13534_00616), miaA_2 (NCTC13534_05445).
3-Methyl-2-oxobutanoic acid <=> L-Valine. L-Valine + H2O + NAD+ <=> 3-Methyl-2-oxobutanoic acid + Ammonia + NADH + H+ (R01434, EC 1.4.1.9). Catalysed by leucine dehydrogenase: ldh (NCTC13534_04154).
(S)-3-Methyl-2-oxopentanoic acid <=> L-Isoleucine. L-Isoleucine + NAD+ + H2O <=> (S)-3-Methyl-2-oxopentanoic acid + Ammonia + NADH + H+ (R02196, EC 1.4.1.9). Catalysed by leucine dehydrogenase: ldh.
alpha-D-Glucose <=> D-Fructose (R00878, EC 5.3.1.5). Catalysed by xylose isomerase: xylA_2 (NCTC13534_04296).
D-Fructose <=> D-Fructose 6-phosphate. ATP + D-Fructose <=> ADP + D-Fructose 6-phosphate (R00760, EC 2.7.1.4). Catalysed by fructokinase: iolC (NCTC13534_00145).
D-Fructose 1-phosphate <=> Glycerone phosphate. D-Fructose 1-phosphate <=> Glycerone phosphate + D-Glyceraldehyde (R02568, EC 4.1.2.13). Catalysed by fructose-bisphosphate aldolase, class II: fba_1, fba_2; fructose-bisphosphate aldolase, class I: fbaB_2.
alpha-D-Glucose <=> beta-D-Glucose (R01602, EC 5.1.3.3). Catalysed by aldose 1-epimerase: mro_2, mro_3.
beta-D-Glucose <=> beta-D-Glucose 6-phosphate. ATP + beta-D-Glucose <=> ADP + beta-D-Glucose 6-phosphate (R01600, EC 2.7.1.2). Catalysed by glucokinase: glkA.
alpha-D-Glucose 6-phosphate <=> alpha-D-Glucose. Protein N(pi)-phospho-L-histidine + D-Glucose <=> Protein histidine + alpha-D-Glucose 6-phosphate (R02738, EC 2.7.1.199). Catalysed by sugar PTS system EIIA component: argG_1 (NCTC13534_04707).
CTP <=> CMP. CTP + H2O <=> CMP + Diphosphate (R00515, EC 3.6.1.-). Catalysed by nucleoside triphosphate pyrophosphatase: maf (NCTC13534_00721).
CMP <=> Cytidine. CMP + H2O <=> Cytidine + Orthophosphate (R00511, EC 3.1.3.5). Catalysed by 5'-nucleotidase: yfkN_2; 5'/3'-nucleotidase: surE.
CMP <=> Cytidine. ATP + Cytidine <=> ADP + CMP (R00513, EC 2.7.1.48). Catalysed by uridine kinase: udk (NCTC13534_03643).
CMP <=> Cytidine. UTP + Cytidine <=> UDP + CMP (R00516). Catalysed by uridine kinase: udk.
CMP <=> Cytidine. GTP + Cytidine <=> GDP + CMP (R00517, EC 2.7.1.48). Catalysed by uridine kinase: udk.
CMP <=> Cytidine. dATP + Cytidine <=> dADP + CMP (R01548). Catalysed by uridine kinase: udk.
CMP <=> Cytidine. dGTP + Cytidine <=> dGDP + CMP (R02091). Catalysed by uridine kinase: udk.
CMP <=> Cytidine. dCTP + Cytidine <=> dCDP + CMP (R02371). Catalysed by uridine kinase: udk.
CMP <=> Cytidine. dUTP + Cytidine <=> dUDP + CMP (R02372). Catalysed by uridine kinase: udk.
CDP <=> CMP. ATP + CMP <=> ADP + CDP (R00512, EC 2.7.4.25). Catalysed by CMP/dCMP kinase: cmk (NCTC13534_03137).
dCTP <=> dUTP. dCTP + H2O <=> dUTP + Ammonia (R02325, EC 3.5.4.13). Catalysed by dCTP deaminase: dcd (NCTC13534_05337).
L-Serine <=> Dehydroalanine. L-Serine <=> Dehydroalanine + H2O (R00590, EC 4.3.1.17). Catalysed by L-serine dehydratase: sdaA.
L-Serine <=> L-Cysteine. L-Serine + Hydrogen sulfide <=> L-Cysteine + H2O (R00891, EC 4.2.1.22). Catalysed by cystathionine beta-synthase: cysM_1, cbs.
L-Serine <=> 5,10-Methylenetetrahydromethanopterin. L-Serine + 5,6,7,8-Tetrahydromethanopterin <=> 5,10-Methylenetetrahydromethanopterin + Glycine + H2O (R09099, EC 2.1.2.1). Catalysed by glycine hydroxymethyltransferase: glyA_2.
Chitin <=> N-Acetyl-D-glucosamine. Chitin + H2O <=> N-Acetyl-D-glucosamine + Chitin (R01206, EC 3.2.1.14). Catalysed by chitinase: chiA1 (NCTC13534_00854).
Chitin <=> Chitobiose. Chitin + H2O <=> Chitobiose + Chitin (R02334, EC 3.2.1.14). Catalysed by chitinase: chiA1.
Chitobiose <=> N-Acetyl-D-glucosamine. Chitobiose + H2O <=> 2 N-Acetyl-D-glucosamine (R00022, EC 3.2.1.52). Catalysed by beta-N-acetylhexosaminidase: ybbD (NCTC13534_00337); hexosaminidase: exo_I, chb.
Uroporphyrinogen I <=> Coproporphyrinogen I. Uroporphyrinogen I <=> Coproporphyrinogen I + 4 CO2 (R04972, EC 4.1.1.37). Catalysed by uroporphyrinogen decarboxylase: hemE.
Heme O <=> Heme A. Heme O + H2O + 2 Acceptor <=> Heme A + 2 Reduced acceptor (R07412, EC 1.17.99.9). Catalysed by heme a synthase: NCTC13534_00533.
Hydroxyproline <=> L-1-Pyrroline-3-hydroxy-5-carboxylate. Hydroxyproline + NAD+ <=> L-1-Pyrroline-3-hydroxy-5-carboxylate + NADH + H+ (R03291, EC 1.5.1.2). Catalysed by pyrroline-5-carboxylate reductase: proC.
Hydroxyproline <=> L-1-Pyrroline-3-hydroxy-5-carboxylate. Hydroxyproline + NADP+ <=> L-1-Pyrroline-3-hydroxy-5-carboxylate + NADPH + H+ (R03293, EC 1.5.1.2). Catalysed by pyrroline-5-carboxylate reductase: proC.
L-Proline <=> (S)-1-Pyrroline-5-carboxylate. L-Proline + FAD <=> (S)-1-Pyrroline-5-carboxylate + FADH2 (R10507, EC 1.5.-.-). Catalysed by carbapenem biosynthesis protein, putative proline dehydrogenase: NCTC13534_03197.
alpha-D-Ribose 1-phosphate <=> D-Ribose 5-phosphate (R01057, EC 5.4.2.2). Catalysed by phosphoglucomutase: pgcA.
UMP <=> UTP. UTP + H2O <=> UMP + Diphosphate (R00662, EC 3.6.1.-). Catalysed by nucleoside triphosphate pyrophosphatase: maf.
UMP <=> Uridine. UMP + H2O <=> Uridine + Orthophosphate (R00963, EC 3.1.3.5). Catalysed by 5'-nucleotidase: yfkN_2; 5'/3'-nucleotidase: surE.
UMP <=> Uracil. UMP + Diphosphate <=> Uracil + 5-Phospho-alpha-D-ribose 1-diphosphate (R00966, EC 2.4.2.9). Catalysed by uracil phosphoribosyltransferase: upp (NCTC13534_04832); pyrimidine operon attenuation protein / uracil phosphoribosyltransferase: pyrR_1 (NCTC13534_01193), pyrR_2 (NCTC13534_04547).
UMP <=> Uridine. UTP + Uridine <=> UDP + UMP (R00967). Catalysed by uridine kinase: udk.
UMP <=> Uridine. GTP + Uridine <=> GDP + UMP (R00968, EC 2.7.1.48). Catalysed by uridine kinase: udk.
UMP <=> Uridine. ITP + Uridine <=> IDP + UMP (R00970). Catalysed by uridine kinase: udk.
UMP <=> Uridine. dGTP + Uridine <=> dGDP + UMP (R01880). Catalysed by uridine kinase: udk.
UMP <=> Uridine. dTTP + Uridine <=> dTDP + UMP (R02097). Catalysed by uridine kinase: udk.
UMP <=> Uridine. dCTP + Uridine <=> dCDP + UMP (R02327). Catalysed by uridine kinase: udk.
UMP <=> Uridine. dUTP + Uridine <=> dUDP + UMP (R02332). Catalysed by uridine kinase: udk.
Thiamin diphosphate <=> Thiamin monophosphate. Thiamin diphosphate + H2O <=> Thiamin monophosphate + Orthophosphate (R00615, EC 3.6.1.-). Catalysed by ribosome biogenesis GTPase / thiamine phosphate phosphatase: rsgA.
Thiamin diphosphate <=> Thiamin triphosphate. Thiamin diphosphate + ADP <=> Thiamin triphosphate + AMP (R11319, EC 2.7.4.3). Catalysed by adenylate kinase: adk_1, adk_2.
1-Phosphatidyl-D-myo-inositol <=> Inositol 1-phosphate. 1-Phosphatidyl-D-myo-inositol + H2O <=> Inositol 1-phosphate + 1,2-Diacyl-sn-glycerol (R03332, EC 3.1.4.3). Catalysed by phospholipase C: plcN (NCTC13534_02679).
myo-Inositol <=> 2,4,6/3,5-Pentahydroxycyclohexanone. myo-Inositol + NAD+ <=> 2,4,6/3,5-Pentahydroxycyclohexanone + NADH + H+ (R01183, EC 1.1.1.18). Catalysed by myo-inositol 2-dehydrogenase / D-chiro-inositol 1-dehydrogenase: iolG_2 (NCTC13534_01469), idhA (NCTC13534_04016).
2,4,6/3,5-Pentahydroxycyclohexanone <=> 3D-3,5/4-Trihydroxycyclohexane-1,2-dione. 2,4,6/3,5-Pentahydroxycyclohexanone <=> 3D-3,5/4-Trihydroxycyclohexane-1,2-dione + H2O (R02782, EC 4.2.1.44). Catalysed by inosose dehydratase: NCTC13534_02158, NCTC13534_02774.
2-Polyprenyl-6-methoxy-1,4-benzoquinone <=> 2-Polyprenyl-3-methyl-6-methoxy-1,4-benzoquinone. 2-Polyprenyl-6-methoxy-1,4-benzoquinone + S-Adenosyl-L-methionine <=> 2-Polyprenyl-3-methyl-6-methoxy-1,4-benzoquinone + S-Adenosyl-L-homocysteine (R08774). Catalysed by demethylmenaquinone methyltransferase / 2-methoxy-6-polyprenyl-1,4-benzoquinol methylase: ubiE_1.
Links Ubiquinol and Ubiquinone. 2 Ubiquinol + Oxygen + 4 H+ <=> 2 Ubiquinone + 2 H2O + 4 H+ (R11325, EC 7.1.1.7). Catalysed by cytochrome bd ubiquinol oxidase subunit I: cydA (NCTC13534_04985); cytochrome bd ubiquinol oxidase subunit II: appB (NCTC13534_04984).
meso-2,6-Diaminoheptanedioate <=> UDP-N-acetylmuramoyl-L-alanyl-gamma-D-glutamyl-meso-2,6-diaminopimelate. ATP + UDP-N-acetylmuramoyl-L-alanyl-D-glutamate + meso-2,6-Diaminoheptanedioate <=> ADP + Orthophosphate + UDP-N-acetylmuramoyl-L-alanyl-gamma-D-glutamyl-meso-2,6-diaminopimelate (R02788, EC 6.3.2.13). Catalysed by UDP-N-acetylmuramoyl-L-alanyl-D-glutamate--2,6-diaminopimelate ligase: murE_1 (NCTC13534_04389).
UDP-N-acetylmuramoyl-L-alanyl-gamma-D-glutamyl-meso-2,6-diaminopimelate <=> UDP-N-acetylmuramoyl-L-alanyl-D-glutamyl-6-carboxy-L-lysyl-D-alanyl-D-alanine. ATP + UDP-N-acetylmuramoyl-L-alanyl-gamma-D-glutamyl-meso-2,6-diaminopimelate + D-Alanyl-D-alanine <=> ADP + Orthophosphate + UDP-N-acetylmuramoyl-L-alanyl-D-glutamyl-6-carboxy-L-lysyl-D-alanyl-D-alanine (R04617, EC 6.3.2.10). Catalysed by Alr-MurF fusion protein: alr (NCTC13534_03232); UDP-N-acetylmuramoyl-tripeptide--D-alanyl-D-alanine ligase: murF (NCTC13534_00208).
UDP-N-acetylmuramoyl-L-alanyl-D-glutamyl-6-carboxy-L-lysyl-D-alanyl-D-alanine <=> Undecaprenyl-diphospho-N-acetylmuramoyl-L-alanyl-D-glutamyl-meso-2,6-diaminopimeloyl-D-alanyl-D-alanine. UDP-N-acetylmuramoyl-L-alanyl-D-glutamyl-6-carboxy-L-lysyl-D-alanyl-D-alanine + di-trans,poly-cis-Undecaprenyl phosphate <=> UMP + Undecaprenyl-diphospho-N-acetylmuramoyl-L-alanyl-D-glutamyl-meso-2,6-diaminopimeloyl-D-alanyl-D-alanine (R05630, EC 2.7.8.13). Catalysed by phospho-N-acetylmuramoyl-pentapeptide-transferase: mraY_1 (NCTC13534_04387), mraY_2 (NCTC13534_04388).
Undecaprenyl-diphospho-N-acetylmuramoyl-L-alanyl-D-glutamyl-meso-2,6-diaminopimeloyl-D-alanyl-D-alanine <=> Undecaprenyl-diphospho-N-acetylmuramoyl-(N-acetylglucosamine)-L-alanyl-D-glutamyl-meso-2,6-diaminopimeloyl-D-alanyl-D-alanine. Undecaprenyl-diphospho-N-acetylmuramoyl-L-alanyl-D-glutamyl-meso-2,6-diaminopimeloyl-D-alanyl-D-alanine + UDP-N-acetyl-alpha-D-glucosamine <=> Undecaprenyl-diphospho-N-acetylmuramoyl-(N-acetylglucosamine)-L-alanyl-D-glutamyl-meso-2,6-diaminopimeloyl-D-alanyl-D-alanine + UDP (R05032, EC 2.4.1.227). Catalysed by UDP-N-acetylglucosamine--N-acetylmuramyl-(pentapeptide) pyrophosphoryl-undecaprenol N-acetylglucosamine transferase: murG (NCTC13534_04379).
Sucrose <=> D-Glucose + D-Fructose. Sucrose + H2O <=> D-Fructose + D-Glucose (R00801, EC 3.2.1.20, 3.2.1.26). Catalysed by alpha-glucosidase: yicI (NCTC13534_02277); beta-fructofuranosidase: sacA (NCTC13534_00141).
UDP-glucose <=> alpha,alpha'-Trehalose 6-phosphate. UDP-glucose + alpha-D-Glucose 6-phosphate <=> UDP + alpha,alpha'-Trehalose 6-phosphate (R02737, EC 2.4.1.15). Catalysed by trehalose 6-phosphate synthase/phosphatase: otsA (NCTC13534_02944).
alpha,alpha'-Trehalose 6-phosphate <=> alpha,alpha-Trehalose. alpha,alpha'-Trehalose 6-phosphate + H2O <=> alpha,alpha-Trehalose + Orthophosphate (R02778, EC 3.1.3.12). Catalysed by trehalose 6-phosphate synthase/phosphatase: otsA.
Cellobiose <=> D-Glucose. Cellobiose + H2O <=> 2 D-Glucose (R00306, EC 3.2.1.21). Catalysed by beta-glucosidase: bglX.
Cellulose <=> Cellodextrin. Cellulose + H2O <=> Cellulose + Cellodextrin (R11307, EC 3.2.1.4). Catalysed by endoglucanase: cenC (NCTC13534_00364).
Cellodextrin <=> Cellobiose. Cellodextrin + (n-2) H2O <=> (n-2) D-Glucose + Cellobiose (R02887, EC 3.2.1.21). Catalysed by beta-glucosidase: bglX.
Cellodextrin <=> Cellobiose (R11308, EC 3.2.1.4). Catalysed by endoglucanase: cenC.
beta-D-Glucoside <=> D-Glucose. beta-D-Glucoside + H2O <=> D-Glucose + ROH (R03527, EC 3.2.1.21). Catalysed by beta-glucosidase: bglX.
D-Glucuronolactone <=> D-Glucarate. D-Glucuronolactone + NAD+ + 2 H2O <=> D-Glucarate + NADH + H+ (R02957, EC 1.2.1.3). Catalysed by aldehyde dehydrogenase (NAD+): calB, NCTC13534_01076.
L-Arabinonate <=> 2-Dehydro-3-deoxy-L-arabinonate. L-Arabinonate <=> 2-Dehydro-3-deoxy-L-arabinonate + H2O (R02522, EC 4.2.1.25). Catalysed by L-arabonate dehydrase: ilvD_1 (NCTC13534_02161).
O-Succinyl-L-homoserine <=> L-Homocysteine. O-Succinyl-L-homoserine + Hydrogen sulfide <=> L-Homocysteine + Succinate (R01288, EC 2.5.1.-). Catalysed by O-succinylhomoserine sulfhydrylase: metZ (NCTC13534_04686).
Indole-3-acetaldehyde <=> Indole-3-acetate. Indole-3-acetaldehyde + NAD+ + H2O <=> Indole-3-acetate + NADH + H+ (R02678, EC 1.2.1.3). Catalysed by aldehyde dehydrogenase (NAD+): calB, NCTC13534_01076.
3-Hydroxyanthranilate <=> Cinnavalininate. 2 3-Hydroxyanthranilate + 4 Oxygen <=> Cinnavalininate + 2 Superoxide + 2 Hydrogen peroxide + 2 H+ (R02670, EC 1.11.1.21, 1.11.1.6). Catalysed by catalase: katE (NCTC13534_03556); catalase-peroxidase: katG_1, katG_2.
Nicotinate D-ribonucleotide <=> Nicotinate. Nicotinate D-ribonucleotide + Diphosphate + ADP + Orthophosphate <=> Nicotinate + 5-Phospho-alpha-D-ribose 1-diphosphate + ATP + H2O + H+ (R01724, EC 6.3.4.21). Catalysed by nicotinate phosphoribosyltransferase: pncB2 (NCTC13534_01353).
Nicotinate <=> Nicotinamide. Nicotinamide + H2O <=> Nicotinate + Ammonia (R01268, EC 3.5.1.19). Catalysed by nicotinamidase/pyrazinamidase: NCTC13534_00308.
Nicotinate D-ribonucleotide <=> Nicotinate D-ribonucleoside. Nicotinate D-ribonucleotide + H2O <=> Nicotinate D-ribonucleoside + Orthophosphate (R03346, EC 3.1.3.5). Catalysed by 5'-nucleotidase: yfkN_2; 5'/3'-nucleotidase: surE.
Nicotinate D-ribonucleoside <=> Nicotinate. Nicotinate D-ribonucleoside + Orthophosphate <=> Nicotinate + alpha-D-Ribose 1-phosphate + H+ (R02295, EC 2.4.2.1). Catalysed by purine-nucleoside phosphorylase: punA.
NAD+ <=> NADP+. ATP + NAD+ <=> ADP + NADP+ (R00104, EC 2.7.1.23). Catalysed by NAD+ kinase: ppnK (NCTC13534_04268).
NAD+ <=> Nicotinamide. NAD+ + Histone N6-acetyl-L-lysine + H2O <=> Nicotinamide + Histone-L-lysine + O-Acetyl-ADP-ribose + H+ (R10633, EC 2.3.1.286). Catalysed by NAD-dependent protein deacetylase/lipoamidase: cobB (NCTC13534_03075).
NAD+ <=> Nicotinamide. NAD+ + Protein N6-acetyl-L-lysine + H2O <=> Nicotinamide + Protein lysine + O-Acetyl-ADP-ribose + H+ (R10634, EC 2.3.1.286). Catalysed by NAD-dependent protein deacetylase/lipoamidase: cobB.
dGDP <=> dGTP. dGTP + Pyruvate <=> dGDP + Phosphoenolpyruvate (R01858, EC 2.7.1.40). Catalysed by pyruvate kinase: pyk.
dGDP <=> dGMP. ATP + dGMP <=> ADP + dGDP (R02090, EC 2.7.4.8). Catalysed by guanylate kinase: gmk.
dCDP <=> dCMP. ATP + dCMP <=> ADP + dCDP (R01665, EC 2.7.4.25). Catalysed by CMP/dCMP kinase: cmk.
4-Methyl-2-oxopentanoate <=> L-Leucine. L-Leucine + H2O + NAD+ <=> 4-Methyl-2-oxopentanoate + Ammonia + NADH + H+ (R01088, EC 1.4.1.9). Catalysed by leucine dehydrogenase: ldh.
L-Alanine <=> D-Alanine (R00401, EC 5.1.1.1). Catalysed by Alr-MurF fusion protein: alr.
Formate <=> CO2. Formate + NAD+ <=> H+ + CO2 + NADH (R00519, EC 1.17.1.9). Catalysed by formate dehydrogenase iron-sulfur subunit: nqo1_2 (NCTC13534_05368).
Indole <=> L-Tryptophan. L-Serine + Indole <=> L-Tryptophan + H2O (R00674, EC 4.2.1.20). Catalysed by tryptophan synthase alpha chain: trpA; tryptophan synthase beta chain: trpB.
Pyridoxal phosphate <=> Pyridoxamine phosphate. Pyridoxamine phosphate + H2O + Oxygen <=> Pyridoxal phosphate + Ammonia + Hydrogen peroxide (R00277, EC 1.4.3.5). Catalysed by pyridoxamine 5'-phosphate oxidase: pdxH.
D-Gluconic acid <=> D-Glucono-1,5-lactone. D-Glucono-1,5-lactone + H2O <=> D-Gluconic acid (R01519, EC 3.1.1.17). Catalysed by gluconolactonase: gnl.
D-Glucono-1,5-lactone <=> beta-D-Glucose. beta-D-Glucose + NAD+ <=> D-Glucono-1,5-lactone + NADH + H+ (R01520, EC 1.1.1.47). Catalysed by glucose 1-dehydrogenase: cpnA_2 (NCTC13534_02163).
D-Glucono-1,5-lactone <=> beta-D-Glucose. beta-D-Glucose + NADP+ <=> D-Glucono-1,5-lactone + NADPH + H+ (R01521, EC 1.1.1.47). Catalysed by glucose 1-dehydrogenase: cpnA_2.
2-Dehydro-3-deoxy-D-gluconate <=> (4S)-4,6-Dihydroxy-2,5-dioxohexanoate. 2-Dehydro-3-deoxy-D-gluconate + NAD+ <=> (4S)-4,6-Dihydroxy-2,5-dioxohexanoate + NADH + H+ (R01542, EC 1.1.1.127). Catalysed by 2-dehydro-3-deoxy-D-gluconate 5-dehydrogenase: kduD_2 (NCTC13534_05030).
Thiamine <=> 5-(2-Hydroxyethyl)-4-methylthiazole + 4-Amino-5-hydroxymethyl-2-methylpyrimidine. Thiamine + H2O <=> 4-Amino-5-hydroxymethyl-2-methylpyrimidine + 5-(2-Hydroxyethyl)-4-methylthiazole + H+ (R02133, EC 3.5.99.2). Catalysed by thiaminase (transcriptional activator TenA): tenA (NCTC13534_03798).
4-Amino-5-aminomethyl-2-methylpyrimidine <=> 4-Amino-5-hydroxymethyl-2-methylpyrimidine. 4-Amino-5-aminomethyl-2-methylpyrimidine + H2O <=> 4-Amino-5-hydroxymethyl-2-methylpyrimidine + Ammonia (R09993, EC 3.5.99.2). Catalysed by thiaminase (transcriptional activator TenA): tenA.
Thymine <=> Thymidine. Thymidine + Orthophosphate <=> Thymine + 2-Deoxy-D-ribose 1-phosphate (R01570, EC 2.4.2.4). Catalysed by thymidine phosphorylase: deoA (NCTC13534_01775).
Thymidine <=> dTMP. ATP + Thymidine <=> ADP + dTMP (R01567, EC 2.7.1.21). Catalysed by thymidine kinase: tdk (NCTC13534_04325).
dTTP <=> dTMP. dTTP + H2O <=> dTMP + Diphosphate (R11323, EC 3.6.1.-). Catalysed by nucleoside triphosphate pyrophosphatase: maf.
Thymidine <=> dTMP. dTMP + H2O <=> Thymidine + Orthophosphate (R01569, EC 3.1.3.5). Catalysed by 5'-nucleotidase: yfkN_2; 5'/3'-nucleotidase: surE.
7,8-Diaminononanoate <=> 8-Amino-7-(carboxyamino)nonanoate. 7,8-Diaminononanoate + CO2 <=> 8-Amino-7-(carboxyamino)nonanoate (R12933, EC 6.3.3.3). Catalysed by dethiobiotin synthetase: bioD1.
3-Hydroxypimeloyl-CoA <=> 3-Oxopimeloyl-CoA. 3-Hydroxypimeloyl-CoA + NAD+ <=> 3-Oxopimeloyl-CoA + NADH + H+ (R05305, EC 1.1.1.35). Catalysed by 3-hydroxyacyl-CoA dehydrogenase / enoyl-CoA hydratase / 3-hydroxybutyryl-CoA epimerase: fadB_1; 3-hydroxyacyl-CoA dehydrogenase: fadB_2.
3-Oxopimeloyl-CoA <=> Glutaryl-CoA. 3-Oxopimeloyl-CoA + CoA <=> Glutaryl-CoA + Acetyl-CoA (R05586, EC 2.3.1.16). Catalysed by acetyl-CoA acyltransferase: thlA_3.
Biotin <=> Biotinyl-5'-AMP. ATP + Biotin <=> Diphosphate + Biotinyl-5'-AMP (R01074, EC 6.3.4.15). Catalysed by BirA family transcriptional regulator, biotin operon repressor / biotin---[acetyl-CoA-carboxylase] ligase: birA (NCTC13534_00213).
Biotinyl-5'-AMP <=> Holo-[carboxylase]. Biotinyl-5'-AMP + Apo-[carboxylase] <=> AMP + Holo-[carboxylase] (R05145, EC 6.3.4.15). Catalysed by BirA family transcriptional regulator, biotin operon repressor / biotin---[acetyl-CoA-carboxylase] ligase: birA.
Urea <=> HCO3-. Urea + 2 H2O <=> HCO3- + 2 Ammonia (R13420, EC 3.5.1.5). Catalysed by urease subunit alpha: ureC (NCTC13534_05103); urease subunit beta: ureB (NCTC13534_05104); urease subunit gamma: ureA (NCTC13534_05105).
HCO3- <=> CO2. HCO3- + H+ <=> CO2 + H2O (R10092, EC 4.2.1.1). Catalysed by carbonic anhydrase: can_1 (NCTC13534_04923).
Starch <=> Dextrin. Starch <=> Dextrin + Maltose (R02112, EC 3.2.1.1). Catalysed by alpha-amylase: NCTC13534_05049.
Maltodextrin <=> Maltose. Maltodextrin + H2O <=> Maltose (R11262, EC 3.2.1.1). Catalysed by alpha-amylase: NCTC13534_05049.
Maltose <=> D-Glucose. Maltose + H2O <=> 2 D-Glucose (R00028, EC 3.2.1.20). Catalysed by alpha-glucosidase: yicI.
Maltose <=> D-Glucose. Maltose + Orthophosphate <=> D-Glucose + beta-D-Glucose 1-phosphate (R01555, EC 2.4.1.8). Catalysed by maltose phosphorylase: kojP (NCTC13534_05041).
Tetrahydrobiopterin <=> 4a-Hydroxytetrahydrobiopterin. L-Phenylalanine + Tetrahydrobiopterin + Oxygen <=> L-Tyrosine + 4a-Hydroxytetrahydrobiopterin (R07211, EC 1.14.16.1). Catalysed by phenylalanine-4-hydroxylase: phhA.
Tetrahydrobiopterin <=> 7,8-Dihydrobiopterin. Tetrahydrobiopterin + NADP+ <=> 7,8-Dihydrobiopterin + NADPH + H+ (R11765, EC 1.5.1.3). Catalysed by dihydrofolate reductase: dfrA.
O-Acetyl-L-serine <=> S-Sulfo-L-cysteine. O-Acetyl-L-serine + Thiosulfate <=> S-Sulfo-L-cysteine + Acetate (R03132, EC 2.5.1.144). Catalysed by S-sulfo-L-cysteine synthase (O-acetyl-L-serine-dependent): cysM_2 (NCTC13534_04450).
Naringenin 7-O-beta-D-glucoside <=> Naringin. Naringin + H2O <=> Naringenin 7-O-beta-D-glucoside + beta-L-Rhamnose (R13064, EC 3.2.1.40). Catalysed by alpha-L-rhamnosidase: NCTC13534_00906, NCTC13534_00907.
Naringenin <=> Naringenin 7-O-beta-D-glucoside. Naringenin 7-O-beta-D-glucoside + H2O <=> Naringenin + beta-D-Glucose (R13081, EC 3.2.1.21). Catalysed by beta-glucosidase: bglX.
N-Acetylneuraminate <=> N-Acetyl-D-mannosamine. N-Acetylneuraminate <=> N-Acetyl-D-mannosamine + Pyruvate (R01811, EC 4.1.3.3). Catalysed by N-acetylneuraminate lyase: nanA (NCTC13534_05184).
(S)-4-Hydroxymandelonitrile <=> Dhurrin. Dhurrin + H2O <=> (S)-4-Hydroxymandelonitrile + beta-D-Glucose (R10035, EC 3.2.1.21). Catalysed by beta-glucosidase: bglX.
N-Acylsphingosine <=> Glucosylceramide. Glucosylceramide + H2O <=> D-Glucose + N-Acylsphingosine (R01498, EC 3.2.1.45). Catalysed by glucosylceramidase: xynC (NCTC13534_00557), NCTC13534_03513.
Reduced FMN <=> Prenylated FMNH2. Dimethylallyl phosphate + Reduced FMN <=> Prenylated FMNH2 + Orthophosphate (R11225, EC 2.5.1.129). Catalysed by flavin prenyltransferase: NCTC13534_02265.
Formaldehyde <=> Formate. Formaldehyde + NAD+ + H2O <=> Formate + NADH + H+ (R00604, EC 1.2.1.46). Catalysed by glutathione-independent formaldehyde dehydrogenase: fdhA (NCTC13534_02153).
S-(Hydroxymethyl)glutathione <=> S-Formylglutathione. S-(Hydroxymethyl)glutathione + NAD+ <=> S-Formylglutathione + NADH + H+ (R06983, EC 1.1.1.284). Catalysed by S-(hydroxymethyl)glutathione dehydrogenase / alcohol dehydrogenase: frmA.
Molybdoenzyme molybdenum cofactor <=> Guanylyl molybdenum cofactor. Molybdoenzyme molybdenum cofactor + GTP <=> Guanylyl molybdenum cofactor + Diphosphate (R11581, EC 2.7.7.77). Catalysed by molybdenum cofactor guanylyltransferase: mobA (NCTC13534_02343).
Propanoate <=> Propanoyl-CoA. ATP + Propanoate + CoA <=> AMP + Diphosphate + Propanoyl-CoA (R00925, EC 6.2.1.1). Catalysed by acetyl-CoA synthetase: acsA.
D-Tagatose 6-phosphate <=> D-Tagatose 1,6-bisphosphate. D-Tagatose 6-phosphate + ATP <=> D-Tagatose 1,6-bisphosphate + ADP (R03236, EC 2.7.1.11). Catalysed by 6-phosphofructokinase 1: pfkA_1, pfkA_2.
D-Tagatose 6-phosphate <=> D-Tagatose 1,6-bisphosphate. CTP + D-Tagatose 6-phosphate <=> CDP + D-Tagatose 1,6-bisphosphate (R03237, EC 2.7.1.11). Catalysed by 6-phosphofructokinase 1: pfkA_1, pfkA_2.
D-Tagatose 6-phosphate <=> D-Tagatose 1,6-bisphosphate. UTP + D-Tagatose 6-phosphate <=> UDP + D-Tagatose 1,6-bisphosphate (R03238, EC 2.7.1.11). Catalysed by 6-phosphofructokinase 1: pfkA_1, pfkA_2.
D-Tagatose 6-phosphate <=> D-Tagatose 1,6-bisphosphate. ITP + D-Tagatose 6-phosphate <=> IDP + D-Tagatose 1,6-bisphosphate (R03239, EC 2.7.1.11). Catalysed by 6-phosphofructokinase 1: pfkA_1, pfkA_2.
Agmatine <=> N-Carbamoylputrescine. Agmatine + H2O <=> N-Carbamoylputrescine + Ammonia (R01416, EC 3.5.3.12). Catalysed by agmatine deiminase: aguA (NCTC13534_02973).
N-Carbamoylputrescine <=> Putrescine. N-Carbamoylputrescine + H2O <=> Putrescine + CO2 + Ammonia (R01152, EC 3.5.1.53). Catalysed by N-carbamoylputrescine amidase: NCTC13534_02974.
4-Aminobutyraldehyde <=> 4-Aminobutanoate. 4-Aminobutyraldehyde + NADP+ + H2O <=> 4-Aminobutanoate + NADPH + H+ (R01986, EC 1.2.1.3). Catalysed by aldehyde dehydrogenase (NAD+): calB, NCTC13534_01076.
4-Aminobutyraldehyde <=> 4-Aminobutanoate. 4-Aminobutyraldehyde + NAD+ + H2O <=> 4-Aminobutanoate + NADH + H+ (R02549, EC 1.2.1.3). Catalysed by aldehyde dehydrogenase (NAD+): calB, NCTC13534_01076.
3,4-Dihydroxymandelaldehyde <=> 3,4-Dihydroxyphenylethyleneglycol. 3,4-Dihydroxyphenylethyleneglycol + NAD+ <=> 3,4-Dihydroxymandelaldehyde + NADH + H+ (R04880, EC 1.1.1.1). Catalysed by S-(hydroxymethyl)glutathione dehydrogenase / alcohol dehydrogenase: frmA.
L-Glutamate 5-semialdehyde <=> L-Glutamate. L-Glutamate 5-semialdehyde + NAD+ + H2O <=> L-Glutamate + NADH + H+ (R00245, EC 1.2.1.88). Catalysed by 1-pyrroline-5-carboxylate dehydrogenase: rocA1.
3'-Phosphoadenylyl sulfate <=> Adenylyl sulfate. 3'-Phosphoadenylyl sulfate + H2O <=> Adenylyl sulfate + Orthophosphate (R00508, EC 3.1.3.7). Catalysed by bifunctional oligoribonuclease and PAP phosphatase NrnA: nrnA (NCTC13534_04525).
Lactose <=> alpha-D-Glucose + D-Galactose. Lactose + H2O <=> alpha-D-Glucose + D-Galactose (R01678, EC 3.2.1.23). Catalysed by beta-galactosidase: lacZ_1 (NCTC13534_00618).
Raffinose <=> Sucrose. Raffinose + H2O <=> D-Galactose + Sucrose (R01103, EC 3.2.1.22). Catalysed by alpha-galactosidase: NCTC13534_04828.
Raffinose <=> Melibiose. Raffinose + H2O <=> Melibiose + D-Fructose (R02410, EC 3.2.1.26). Catalysed by beta-fructofuranosidase: sacA.
Melibiose <=> D-Glucose. Melibiose + H2O <=> D-Galactose + D-Glucose (R01101, EC 3.2.1.22). Catalysed by alpha-galactosidase: NCTC13534_04828.
